16bestgem Ectocarpus sp7: (S)-lactate fermentation to propanoate, acetate and hydrogen
Organism: Ectocarpus
8 reactions and 42 genes.

- ATP + acetate <=> ADP + acetyl phosphate in the cytosol. ATP:acetate phosphotransferase, encoded by (Ec_27_003070_1) or (Ec_27_003070_2).
- phosphate + acetyl-CoA <=> acetyl phosphate + coenzyme A in the cytosol. Acetyl-CoA:orthophosphate acetyltransferase, encoded by (Ec_05_005400_1) or (Ec_08_000410_1).
- (S)-malate <=> fumarate + H2O in the cytosol. (S)-Malate hydro-lyase, encoded by (Ec_00_011370_1 and Ec_06_001140_2 and Ec_06_001140_1) or (Ec_05_006860_1) or (Ec_23_003460_1) or (Ec_25_001360_1) or (Ec_06_001140_2 and Ec_06_001140_1).
- a menaquinol + fumarate <=> a menaquinone + succinate in the cytosol. FRD, encoded by (Ec_05_003640_1) or (Ec_11_000360_1) or (Ec_07_007310_1) or (Ec_21_003470_1 and Ec_21_003470_2) or (Ec_27_006560_1).
- (S)-malate + NAD+ <=> oxaloacetate + NADH + H+ in the cytosol. (S)-malate:NAD+ oxidoreductase, encoded by (Ec_10_006200_1) or (Ec_19_003250_1) or (Ec_00_004290_1) or (Ec_04_006480_1) or (Ec_02_003100_1) or (Ec_10_001940_1) or (Ec_00_004290_1 and Ec_02_003100_1).
- (R)-methylmalonyl-CoA <=> succinyl-CoA in the cytosol. (R)-2-Methyl-3-oxopropanoyl-CoA CoA-carbonylmutase, encoded by (Ec_21_001900_2 and Ec_21_001900_1) or (Ec_22_003830_2 and Ec_22_003830_1) or (Ec_14_006810_1) or (Ec_06_003780_1) or (Ec_14_000620_1) or (Ec_18_002740_1 and Ec_00_008510_2 and Ec_18_002740_3 and Ec_18_002740_4 and Ec_18_002740_5 and Ec_00_008510_1) or (Ec_23_003880_1) or (Ec_01_007250_1) or (Ec_24_000420_1).
- pyruvate + hydrogencarbonate + ATP => H+ + oxaloacetate + ADP + phosphate in the cytosol. Pyruvate:carbon-dioxide ligase (ADP-forming), encoded by (Ec_03_001890_1 and Ec_03_001890_2) or (Ec_14_002460_2).
- (S)-methylmalonyl-CoA [cytosol] + H+ [extracellular] + Na+ [cytosol] => CO2 [cytosol] + propanoyl-CoA [cytosol] + Na+ [extracellular]. (S)-2-Methyl-3-oxopropanoyl-CoA carboxy-lyase, encoded by Ec_01_005510_1.